One subsystem of SRR9206405.asm1 (Gibbons-Lab/2021_microbiome_course_data), a genome-scale metabolic model of an organism or community that the file does not name: 31 reactions and 20 genes.
The model file names no subsystems; reactions are grouped by the subsystem or pathway that their identifiers have in BiGG, VMH, KEGG or MetaCyc, so a group may be only a fragment of its pathway.

- 1,2-Dihydroxy-5-(methylthio)pent-1-en-3-one + O2 => 4-Methylthio-2-oxobutanoate + Formate + H+ in the cytosol. Acireductone dioxygenase (EC 1.13.11.54), no gene assigned.
- 4-Methylthio-2-oxobutanoate + L-Glutamate <=> 2-Oxoglutarate + H+ + L-Methionine in the cytosol. Methionine transaminase (EC 2.6.1.5, 2.6.1.57), encoded by k141_36_42.
- ATP + H2O + L-Methionine => S-Adenosyl-L-methionine + Phosphate + Diphosphate in the cytosol. Methionine adenosyltransferase (EC 2.5.1.6), encoded by k141_8_95.
- S-Adenosyl-L-methionine + Cytosine <=> 5-Methylcytosine + S-Adenosyl-L-homocysteine + H+ in the cytosol. Cytosine 5 methyltransferase (EC 2.1.1.37), encoded by k141_34_51.
- S-Adenosyl-L-homocysteine + H2O => Adenine + S-Ribosyl-L-homocysteine in the cytosol. S-adenosylhomocysteine nucleosidase (EC 3.2.2.9), encoded by k141_30_3.
- S-Ribosyl-L-homocysteine => 4,5-dihydroxy-2,3-pentanedione + L-Homocysteine in the cytosol. S-ribosylhomocysteine cleavage enzyme (EC 4.4.1.21), no gene assigned.
- ATP + 4,5-dihydroxy-2,3-pentanedione => ADP + (4S)-4-hydroxy-5-phosphonooxypentane-2,3-dione + H+ in the cytosol. Autoinducer-2 kinase, no gene assigned.
- (4S)-4-hydroxy-5-phosphonooxypentane-2,3-dione => 3-hydroxy-5-phosphonooxypentane-2,4-dione in the cytosol. Phospho-AI-2 isomerase, encoded by k141_54_107.
- CoA + 3-hydroxy-5-phosphonooxypentane-2,4-dione => Acetyl-CoA + Dihydroxyacetone phosphate in the cytosol. 3-hydroxy-2,4-pentadione 5-phosphate thiolase, encoded by k141_27_10.
- Acetyl-CoA + L-Homoserine => O Acetyl L homoserine + CoA in the cytosol. Homoserine O trans acetylase (EC 2.3.1.31), encoded by k141_14_159 or k141_36_38.
- O Acetyl L homoserine + Methanethiol => Acetate + H+ + L-Methionine in the cytosol. O acetylhomoserine  thiol  lyase (EC 2.5.1.49), encoded by k141_14_159 or (k141_14_159 and k141_39_12).
- Acetate + H+ + L-Homocysteine + Sulfite + Oxidized thioredoxin => O Acetyl L homoserine + Reduced thioredoxin + Thiosulfate in the cytosol. HCYSS2, encoded by k141_14_159.
- O Acetyl L homoserine + Hydrogen sulfide => Acetate + H+ + L-Homocysteine in the cytosol. O acetylhomoserine  thiol  lyase (EC 2.5.1.49), encoded by k141_14_159.
- O Acetyl L homoserine + L-Cysteine <=> Acetate + L-Cystathionine + H+ in the cytosol. Metb1 (rev) (EC 2.5.1.48), encoded by k141_14_159.
- L-Cystathionine + H2O => 2-Oxobutanoate + L-Cysteine + Ammonium in the cytosol. Cystathionine g lyase (EC 4.4.1.1), encoded by k141_14_159 or k141_20_34.
- L-Cysteine + O-Succinyl-L-homoserine => L-Cystathionine + H+ + Succinate in the cytosol. O-succinylhomoserine lyase (L-cysteine) (EC 2.5.1.48), encoded by k141_14_159 or k141_20_34.
- L-Cystathionine + H2O => L-Homocysteine + Ammonium + Pyruvate in the cytosol. Cystathionine b-lyase (EC 4.4.1.8), encoded by k141_14_159 or k141_20_33 or k141_20_34 or k141_5_30.
- S-Adenosyl-L-homocysteine + H2O <=> Adenosine + L-Homocysteine in the cytosol. Adenosylhomocysteinase (EC 3.3.1.1), encoded by k141_54_262.
- L-Homocysteine + L-Serine => L-Cystathionine + H2O in the cytosol. Cystathionine beta synthase (EC 4.2.1.22), encoded by k141_39_12.
- S-Adenosyl-L-methionine + L-Homocysteine => S-Adenosyl-L-homocysteine + H+ + L-Methionine in the cytosol. Homocysteine S-methyltransferase (EC 2.1.1.10), encoded by k141_35_221 or k141_43_204.
- H2O + L-Methionine => 2-Oxobutanoate + Methanethiol + Ammonium in the cytosol. Methionine g lyase (EC 4.4.1.11), encoded by k141_14_159.
- Hydrogen peroxide + L-Methionine => H2O + L-Methionine Sulfoxide in the cytosol. Methionine oxidation (spontaneous), spontaneous (no gene).
- L-Methionine Sulfoxide + Reduced thioredoxin => H2O + L-Methionine + Oxidized thioredoxin in the cytosol. L-methionine-S-oxide reductase (EC 1.8.4.13, 1.8.4.14), encoded by k141_31_75 or k141_43_223 or k141_45_145 or (k141_22_273 and k141_43_223) or (k141_22_273 and k141_45_145) or (k141_31_75 and k141_45_145).
- Hydrogen peroxide + L-Methionine => H2O + L-methionine-R-sulfoxide in the cytosol. Methionine oxidation 2 (spontaneous), spontaneous (no gene).
- L-methionine-R-sulfoxide + Reduced thioredoxin => H2O + L-Methionine + Oxidized thioredoxin in the cytosol. L-methionine-R-sulfoxide reductase (EC 1.8.4.14), encoded by k141_31_75 or k141_43_223 or k141_45_145 or (k141_22_273 and k141_43_223) or (k141_22_273 and k141_45_145) or (k141_31_75 and k141_45_145).
- L-Homocysteine + 5 Methyltetrahydropteroyltri L glutamate C25H36N8O12 <=> Tetrahydropteroyltri L glutamate C24H34N8O12 + L-Methionine in the cytosol. MS_1, encoded by k141_44_162.
- 5-Methyltetrahydrofolate + L-Homocysteine => H+ + L-Methionine + 5,6,7,8-Tetrahydrofolate in the cytosol. Methionine synthase (EC 2.1.1.13), encoded by k141_43_204.
- Hydrogen sulfide + O-Succinyl-L-homoserine <=> L-Homocysteine + Succinate + H+ in the cytosol. O succinylhomoserine lyase  H2S (EC 2.5.1.-, 2.5.1.48), encoded by k141_14_159.
- Hydrogen sulfide + O-Succinyl-L-homoserine <=> H+ + L-Homocysteine + Succinate in the cytosol. O-succinylhomoserine lyase (H2S) (EC 2.5.1.-, 2.5.1.48), encoded by k141_14_159.
- L-Homoserine + Succinyl-CoA => CoA + O-Succinyl-L-homoserine in the cytosol. Homoserine O-succinyltransferase (EC 2.3.1.46), encoded by k141_36_38.
- H2O + O-Succinyl-L-homoserine => 2-Oxobutanoate + H+ + Ammonium + Succinate in the cytosol. O succinylhomoserine lyase  elimination   reversible (EC 2.5.1.48, 4.2.99.9), encoded by k141_14_159.

Genes: k141_30_3, k141_54_262, k141_14_159, k141_39_12, k141_36_42, k141_20_34, k141_20_33, k141_5_30, k141_34_51, k141_35_221, k141_43_204, k141_36_38, k141_8_95, k141_31_75, k141_43_223, k141_45_145, k141_22_273, k141_44_162, k141_54_107, k141_27_10

Subsystem: Methionine Metabolism